MetaCyc:photorespiration III in an organism or community that the file does not name
Subsystem of Model Exported from COBRA Toolbox (emilpaulitz/PCM), a genome-scale metabolic model of an organism or community that the file does not name. It holds 6 reactions and 6 genes.

reaction | equation | compartment | EC | gene rule | PMID
D-glycerate:NAD+ 2-oxidoreductase | NADH + Hydroxypyruvate + 0.448643 prot_standard => Glycerate + NAD+ | chloroplast | 1.1.1.26, 1.1.1.29, 1.1.1.81 | - | -
GCEA kinase | Adenosine 5-triphosphate + Glycerate + 0.334758 prot_G00365 => Adenosine 5-diphosphate + H+, proton + 3-Phosphoglycerate | chloroplast | 2.7.1.31 | ATCol_0_1G70790 | -
RuBisCO | O2, oxygen + Ribulose 1,5-bisphosphate + 3 rubisco carboxylation/oxygenation constraint + 1.14905 prot_G00120 + 3.58774 prot_O03042 => 2 H+, proton + 3-Phosphoglycerate + 2-Phosphoglycolate | chloroplast | 4.1.1.39 | ATCol_0_1G58520 and AtCg00490 | -
2-phosphoglycolate phosphohydrolase | H2O, water + 2-Phosphoglycolate + 0.0315963 prot_G01354 => Orthophosphate + Glycolate | chloroplast | 3.1.3.18 | ATCol_0_5G35590 | -
RuBisCO | O2, oxygen + Ribulose 1,5-bisphosphate + 3 rubisco carboxylation/oxygenation constraint + 1.15244 prot_G01371 + 3.58774 prot_O03042 => 2 H+, proton + 3-Phosphoglycerate + 2-Phosphoglycolate | chloroplast | 4.1.1.39 | ATCol_0_5G36960 and AtCg00490 | -
RuBisCO | O2, oxygen + Ribulose 1,5-bisphosphate + 3 rubisco carboxylation/oxygenation constraint + 1.15257 prot_G01222 + 3.58774 prot_O03042 => 2 H+, proton + 3-Phosphoglycerate + 2-Phosphoglycolate | chloroplast | 4.1.1.39 | ATCol_0_5G36970 and AtCg00490 | -

Genes: ATCol_0_1G70790, ATCol_0_5G35590, ATCol_0_1G58520, AtCg00490, ATCol_0_5G36960, ATCol_0_5G36970